galactitol degradation in Escherichia coli O157:H7 str. Sakai
Subsystem of Escherichia_coli_O157:H7_str._Sakai_Metacyc (JunGeng/Microbiota-D3), a genome-scale metabolic model of Escherichia coli O157:H7 str. Sakai. It holds 4 reactions and 13 genes.

- galactitol + Hpr-pi-phospho-L-histidines -> galactitol 1-phosphate + -His- in the system. transport of D-galactitol (EC 2.7.1.200), encoded by sgcC or gatB or gatA or ECs_4352.
- galactitol 1-phosphate + NAD+ <-> keto-D-tagatose 6-phosphate + NADH + H+ in the system. galactitol-1-phosphate 5-dehydrogenase (EC 1.1.1.251), encoded by gatD.
- ATP + D-tagatofuranose 6-phosphate -> ADP + H+ + D-tagatofuranose 1,6-bisphosphate in the system. 6-phosphotagatose kinase;D-tagatose-6-phosphate kinase (EC 2.7.1.144), encoded by pfkB or pfkA.
- D-tagatofuranose 1,6-bisphosphate -> glycerone phosphate + D-glyceraldehyde 3-phosphate in the system. tagatose-1,6-bisphosphate aldolase;D-tagatose-1,6-bisphosphate aldolase;D-tagatose-1,6-diphosphate aldolase (EC 4.1.2.40), encoded by ydjI or gatZ or gatY or kbaZ or kbaY or gatY or ECs_5069.

Genes: sgcC, gatB, gatA, ECs_4352, gatD, pfkB, pfkA, ydjI, gatZ, gatY, kbaZ, kbaY, ECs_5069